AGORA2 Roseburia intestinalis L1 82: genome-scale metabolic model of Roseburia intestinalis L1 82 (version 2.01)
AGORA2 reconstructs the metabolism of human-associated microbes: drafts from KBase/ModelSEED refined with the DEMETER pipeline (Heinken et al. 2023, PMID 36658342).

The model has 1983 reactions, 1691 metabolites and 853 genes. Metabolites by compartment: cytosol 1226, extracellular space 465.

Subsystems (reactions, genes):
- Exchange/demand reaction: 484, 121
- Transport, extracellular: 459, 136
- Drug metabolism: 175, 5
- Glycerophospholipid metabolism: 144, 21
- Fatty acid synthesis: 102, 11
- Nucleotide interconversion: 50, 32
- Cell wall biosynthesis: 43, 29
- Starch and sucrose metabolism: 28, 26
- Glycolysis/gluconeogenesis: 27, 31
- Valine, leucine, and isoleucine metabolism: 24, 21
- Pyrimidine synthesis: 22, 20
- Vitamin B12 metabolism: 18, 13
- Peptide metabolism: 18, 3
- Methionine and cysteine metabolism: 17, 19
- Pentose phosphate pathway: 16, 17
- Aminosugar metabolism: 16, 22
- Arginine and proline metabolism: 16, 20
- Pyruvate metabolism: 15, 18
- Plant polysaccharide degradation: 15, 10
- Glycine, serine, alanine, and threonine metabolism: 14, 14
- NAD metabolism: 14, 11
- Terpenoid backbone biosynthesis: 13, 10
- Pyrimidine catabolism: 13, 10
- Thiamine metabolism: 12, 20
- Pentose and glucuronate interconversions: 12, 13
- Folate metabolism: 12, 11
- Purine catabolism: 11, 8
- CoA synthesis: 11, 8
- Purine synthesis: 11, 11
- Vitamin B2 metabolism: 11, 11
- Histidine metabolism: 11, 12
- Phenylalanine metabolism: 11, 16
- Lysine metabolism: 10, 14
- Tryptophan metabolism: 10, 16
- Alanine and aspartate metabolism: 10, 13
- Fatty acid oxidation: 9, 4
- Fructose and mannose metabolism: 9, 10
- Urea cycle: 7, 7
- Butanoate metabolism: 6, 2
- Biotin metabolism: 6, 5
- Glutamate metabolism: 6, 8
- Vitamin B6 metabolism: 5, 8
- Galactose metabolism: 5, 20
- Tyrosine metabolism: 4, 7
- Reactions with no subsystem: 4, 18
- Bile acid metabolism: 4, 1
- Citric acid cycle: 4, 6
- Unassigned: 4, 5
- Sulfur metabolism: 3, 5
- Cholesterol metabolism: 3, 2
- Glyoxylate and dicarboxylate metabolism: 3, 6
- Inositol phosphate metabolism: 3, 1
- Propanoate metabolism: 3, 3
- Nucleotide sugar metabolism: 2, 3
- Lipopolysaccharide biosynthesis: 2, 2
- Nucleotide salvage pathway: 2, 1
- Glutathione metabolism: 1, 3
- Beta-alanine metabolism: 1, 1
- Heme synthesis: 1, 1
- Heparan sulfate degradation: 1, 8
- tRNA Charging: 1, 1
- Miscellaneous: 1, 0
- Squalene and cholesterol synthesis: 1, 1
- Naphthalene degradation: 1, 1
- Benzoate degradation: 1, 1
- Oxidative phosphorylation: 1, 1
- Biosynthesis of siderophore group nonribosomal peptides: 1, 1
- Selenoamino acid metabolism: 1, 1
- ROS detoxification: 1, 3
- Zeatin biosynthesis: 1, 1

Biomass reaction biomass525: 0.0078094 acyl carrier protein + 0.092476 Peptidoglycan polymer (n subunits) + 0.50006 L-alanine + 0.0078094 S-Adenosyl-L-methionine + 0.28827 L-arginine + 0.23468 L-asparagine + 0.23468 L-aspartate + 40.1701 ATP + 0.0078094 calcium(2+) + 0.0078094 Chloride + 0.0078094 Coenzyme A + 0.0078094 Co2+ + 0.12988 CTP + 0.0078094 Cu2+ + 0.08898 L-cysteine + 0.011747 dATP + 0.011747 dCTP + 0.011747 dGTP + DNA replication + 0.011747 dTTP + 0.0078094 Flavin adenine dinucleotide oxidized + 0.0078094 Fe2+ + 0.0078094 Fe3+ + 0.25601 L-glutamine + 0.25601 L-glutamate + 0.5958 Glycine + 0.001806 glycerol teichoic acid (n=45), linked, unsubstituted + 0.001806 glycerol teichoic acid (n=45), linked, D-ala substituted + 0.001806 glycerol teichoic acid (n=45), linked, glucose substituted + 0.2091 GTP + 34.7965 Water + 0.092623 L-histidine + 0.28255 L-isoleucine + 0.0078094 potassium + 0.43866 L-leucine + 0.33355 L-lysine + 0.14934 L-methionine + 0.0078094 magnesium + 0.0078094 Mn2+ + 0.0078094 Nicotinamide adenine dinucleotide + 0.0078094 Nicotinamide adenine dinucleotide phosphate + 0.18056 L-phenylalanine + 0.21543 L-proline + Protein biosynthesis + 0.0078094 Pyridoxal 5-phosphate + 0.0078094 Riboflavin + RNA transcription + 0.2097 L-serine + 0.0078094 sulfate + 0.001885 minor teichoic acid (acetylgalactosamine glucose phosphate, n=30) + 0.24665 L-threonine + 0.055157 L-tryptophan + 0.13425 L-tyrosine + 0.092476 Undecaprenyl diphosphate + 0.001806 UDP-D-glucuronate + 0.14027 UTP + 0.4116 L-valine + 0.0078094 Zinc => 0.092476 Peptidoglycan polymer (n-1 subunits) + 40 ADP + 0.0078094 apoprotein + Produced biomass + 40 proton + 39.9922 hydrogenphosphate + 0.6024 Diphosphate